Geraniol degradation in Streptococcus agalactiae str Gottschalk 1003A
Subsystem of AGORA2 Streptococcus agalactiae str Gottschalk 1003A, a genome-scale metabolic model of Streptococcus agalactiae str Gottschalk 1003A, version 2.01. It holds 3 reactions and 5 genes.

- H2O + NAD+ + trans-Citral <-> Geranic acid + 2 H+ + NADH in the cytosol. geranial:NAD+ oxidoreductase, encoded by SAG0194_RS113320 or WP_000542446.1.
- 3-Hydroxy-5-methylhex-4-enoyl-CoA + NAD+ <-> 5-Methyl-3-oxo-4-hexenoyl-CoA + H+ + NADH in the cytosol. 3-hydroxy-5-methylhex-4-enoyl-CoA:NAD+ oxidoreductase, encoded by SAG0194_RS111915.
- 3-Hydroxy-3-(4-methylpent-3-en-1-yl)glutaryl-CoA <-> 7-Methyl-3-oxo-6-octenoyl-CoA + Acetate in the cytosol. 3-hydroxy-3-(4-methylpent-3-en-1-yl)glutaryl-CoA acetate-lyase, encoded by SAG0194_RS112440 or WP_000654092.1.

Genes: SAG0194_RS113320, WP_000542446.1, SAG0194_RS111915, SAG0194_RS112440, WP_000654092.1